Geraniol degradation in Lacticaseibacillus paracasei subsp. paracasei Lpp22
Subsystem of Lactobacillus paracasei subsp. paracasei Lpp22 (Tjmoutinho/Lactobacillus), a genome-scale metabolic model of Lacticaseibacillus paracasei subsp. paracasei Lpp22. It holds 3 reactions and 1 gene.
The model file names no subsystems; reactions are grouped by the subsystem or pathway that their identifiers have in BiGG, VMH, KEGG or MetaCyc, so a group may be only a fragment of its pathway.

1. rxn07875, EC 1.2.1.-, 1.2.1.86
   H2O + NAD + Geranial ⇌ NADH + 2 H+ + Geranic acid  (cytosol)
   Genes: 1256221_._3_._peg_._2746

2. rxn07876, EC 1.2.1.-
   H2O + NAD + (R)-(+)-Citronellal ⇌ NADH + 2 H+ + Citronellate  (cytosol)
   Genes: 1256221_._3_._peg_._2746

3. rxn07885, EC 1.2.1.-
   H2O + NAD + (S)-(-)-Citronellal ⇌ NADH + 2 H+ + Citronellate  (cytosol)
   Genes: 1256221_._3_._peg_._2746